One subsystem of 1316408.3 (emmamglass/Bacterial_Pathogens_GENRE_Database), a genome-scale metabolic model of Streptococcus sp. HSISM1: 21 reactions and 33 genes.
The model file names no subsystems; reactions are grouped by the subsystem or pathway that their identifiers have in BiGG, VMH, KEGG or MetaCyc, so a group may be only a fragment of its pathway.
Identifiers like mbc:MYB_02065 are KEGG genes, often of other species, which seem to stand in for this genome's matching genes.

reaction | equation | compartment | EC | gene rule | PMID
L-Tyrosine:tRNA(Tyr) ligase (AMP-forming) | ATP + L-Tyrosine + tRNA(Tyr) ⇌ PPi + AMP + H+ + L-Tyrosyl-tRNA(Tyr) | cytosol | 6.1.1.1 | mbc:MYB_02065 or scp:HMPREF0833_11646 | -
L-Threonine:tRNA(Thr) ligase (AMP-forming) | L-Threonine + tRNA(Thr) + ATP ⇌ L-Threonyl-tRNA(Thr) + PPi + AMP + 2 H+ | cytosol | 6.1.1.3 | scf:Spaf_1481 | -
L-Leucine:tRNA(Leu) ligase (AMP-forming) | tRNA(Leu) + ATP + L-Leucine ⇌ L-Leucyl-tRNA + PPi + AMP + H+ | cytosol | 6.1.1.4 | scf:Spaf_0363 | -
Isoleucyl-tRNA synthetase | tRNA(Ile) + ATP + L-Isoleucine ⇌ L-Isoleucyl-tRNA(Ile) + PPi + AMP + H+ | cytosol | 6.1.1.5 | scf:Spaf_0592 or gxl:H845_2502 | -
Alanine---Trna Ligase | tRNA(Ala) + ATP + L-Alanine ⇌ L-Alanyl-tRNA + PPi + AMP + H+ | cytosol | 6.1.1.7 | scp:HMPREF0833_10197 | -
Aspartyl-tRNA synthetase | tRNA(Asp) + ATP + L-Aspartate ⇌ L-Aspartyl-tRNA(Asp) + PPi + AMP + H+ | cytosol | 6.1.1.12, 6.1.1.23 | scp:HMPREF0833_11426 | -
L-Methionine:tRNAMet ligase (AMP-forming) | tRNA(Met) + ATP + L-Methionine ⇌ L-Methionyl-tRNA + PPi + AMP + H+ | cytosol | 6.1.1.10 | scf:Spaf_0618 or agw:QT03_C0001G1332 | -
L-Valine:tRNAVal ligase (AMP-forming) | tRNA(Val) + ATP + L-Valine ⇌ L-Valyl-tRNA(Val) + PPi + AMP + H+ | cytosol | 6.1.1.9 | scp:HMPREF0833_10019 | -
L-Phenylalanine:tRNA(Ala) ligase (AMP-forming) | tRNA(Phe) + ATP + L-Phenylalanine ⇌ L-Phenylalanyl-tRNA(Phe) + PPi + AMP + H+ | cytosol | 6.1.1.20 | auh:AWM75_02330 or scp:HMPREF0833_10826 or scf:Spaf_1404 | -
L-Cysteine:tRNA(Cys) ligase (AMP-forming) | tRNA(Cys) + ATP + L-Cysteine ⇌ L-Cysteinyl-tRNA(Cys) + PPi + AMP + H+ | cytosol | 6.1.1.16 | mpu:MYPU_1770 or scf:Spaf_0435 | -
Glycine:tRNA(Gly) ligase (AMP-forming) | tRNA(Gly) + ATP + Glycine ⇌ Glycyl-tRNA(Gly) + PPi + AMP + H+ | cytosol | 6.1.1.14 | scf:Spaf_0196 or scp:HMPREF0833_11983 | -
L-Lysine:tRNALys ligase (AMP-forming) | L-Lysine + tRNA(Lys) + ATP ⇌ L-Lysyl-tRNA + PPi + AMP | cytosol | 6.1.1.6 | ahk:NCTC10172_01115 or scf:Spaf_1447 or sng:SNE_A16900 | -
Histidyl-tRNA synthetase | tRNA(His) + ATP + L-Histidine ⇌ L-Histidyl-tRNA(His) + PPi + AMP + H+ | cytosol | 6.1.1.21 | scp:HMPREF0833_11569 | -
L-Proline:tRNA(Pro) ligase (AMP-forming) | tRNA(Pro) + ATP + L-Proline ⇌ L-Prolyl-tRNA(Pro) + PPi + AMP + 2 H+ | cytosol | 6.1.1.15 | scf:Spaf_0394 | -
Arginyl-tRNA synthetase | tRNA(Arg) + ATP + L-Arginine ⇌ L-Arginyl-tRNA + PPi + AMP + H+ | cytosol | 6.1.1.19 | scp:HMPREF0833_11412 | -
L-Serine:tRNA(Ser) ligase (AMP-forming) | tRNA(Ser) + ATP + L-Serine ⇌ L-Seryl-tRNA(Ser) + PPi + AMP + 2 H+ | cytosol | 6.1.1.11 | scf:Spaf_0164 | -
Asparaginyl-Trna Synthetase, Miotchondrial | tRNA(Asn) + ATP + L-Asparagine ⇌ PPi + AMP + H+ + Asn-tRNA(Asn) | cytosol | 6.1.1.22 | scp:HMPREF0833_10638 | -
Asp-tRNA(Asn):L-glutamine amido-ligase (ADP-forming) | Asn-tRNA(Asn) + ADP + Phosphate + L-Glutamate + 2 H+ ⇌ Asp-tRNA(Asn) + H2O + ATP + L-Glutamine | cytosol | 6.3.5.6 | scf:Spaf_1657 or stj:SALIVA_1695 or ert:EUR_22340 or ste:STER_1592 or ere:EUBREC_1168 | -
Glu-Trna(Gln):L-Glutamine Amido-Ligase(Adp-Forming) | L-Glutamine + Glu-tRNA(Gln) + H2O + ATP ⇌ Gln-tRNA(Gln) + ADP + Phosphate + L-Glutamate + H+ | cytosol | 6.3.5.7 | scf:Spaf_1657 or stj:SALIVA_1695 or ert:EUR_22340 or ste:STER_1592 or ere:EUBREC_1168 | -
Glutamate-Trna Ligase (Glutamyl-Trna Synthetase) (Glurs), Putative | tRNA(Gln) + ATP + L-Glutamate ⇌ PPi + AMP + Glu-tRNA(Gln) | cytosol | 6.1.1.24 | scp:HMPREF0833_11309 | -
L-Tryptophan -tRNA(Trp) ligase (AMP-forming) | tRNA(Trp) + ATP + L-Tryptophan ⇌ L-Tryptophanyl-tRNA(Trp) + PPi + AMP + H+ | cytosol | 6.1.1.2 | scp:HMPREF0833_11467 | -

Subsystem: Aminoacyl-tRNA biosynthesis